output (mishakula-group/BioEMMA_article): L-threonine degradation III (to methylglyoxal)
Organism: an organism or community that the file does not name
11 reactions and 6 genes.

reaction | equation | compartment | EC | gene rule | PMID
L-Threonine:NAD+ oxidoreductase | NAD + L-Threonine => H+ + NADH + L-2-Amino-acetoacetate | cytosol | 1.1.1.103 | BJKHBEAE_00851 or BJKHBEAE_01254 or BJKHBEAE_02161 or BJKHBEAE_02963 | -
L-2-amino-3-oxobutanoate decarboxylation (spontaneous) | H+ + L-2-Amino-acetoacetate => CO2 + Aminoacetone | cytosol | - | - | -
Aminoacetone:oxygen oxidoreductase(deaminating)(flavin-containing) | H2O + O2 + Aminoacetone => H2O2 + NH3 + 2-Oxopropanal | cytosol | 1.4.3.21, 1.4.3.4 | BJKHBEAE_03268 or BJKHBEAE_04002 | -
Tyramine:oxygen oxidoreductase(deaminating)(flavin-containing) | H2O + O2 + Tyramine => H2O2 + NH3 + 4-Hydroxyphenylacetaldehyde | cytosol | 1.4.3.21, 1.4.3.4 | BJKHBEAE_03268 or BJKHBEAE_04002 | -
Phenethylamine:oxygen oxidoreductase (deaminating) | H2O + O2 + Phenethylamine => H2O2 + NH3 + alpha-Tolualdehyde | cytosol | 1.4.3.21, 1.4.3.4 | BJKHBEAE_03268 or BJKHBEAE_04002 | -
primary-amine oxidase | H2O + O2 + 1,3-Propanediamine => H2O2 + NH3 + 3-Aminopropanal | cytosol | 1.4.3.21, 1.4.3.4 | BJKHBEAE_04002 | -
primary-amine oxidase | O2 + N-Methylputrescine => H2O2 + NH3 + 1-Methylpyrrolinium | cytosol | 1.4.3.21, 1.4.3.4 | BJKHBEAE_04002 | -
4-(2-Aminoethyl)-1,2-benzenediol:oxygen oxidoreductase(deaminating)(flavin-containing) | H2O + O2 + Dopamine => H2O2 + NH3 + Protocatechuatealdehyde | cytosol | 1.4.3.21, 1.4.3.4 | BJKHBEAE_03268 or BJKHBEAE_04002 | -
rxn03639 | H2O + O2 + N-Methylputrescine => H2O2 + NH3 + 4-Methylaminobutanal | cytosol | 1.4.3.21, 1.4.3.4 | BJKHBEAE_04002 | -
methylamine:oxygen oxidoreductase (deaminating) (copper-containing) | H2O + O2 + Methanamine => H2O2 + NH3 + Formaldehyde | cytosol | 1.4.3.21, 1.4.3.4 | BJKHBEAE_04002 | -
primary-amine oxidase | H2O + O2 + Cadaverine => H2O2 + NH3 + 5-Aminopentanal | cytosol | 1.4.3.21, 1.4.3.4 | BJKHBEAE_04002 | -